One subsystem of Generic genome-scale metabolic model of Homo sapiens (QuantitativeBiology/ai-hackathon-humangem), a genome-scale metabolic model of Homo sapiens: 20 reactions and 21 genes.

reaction | equation | compartment | EC | gene rule | PMID
H8 Mannosyltransferase, Endoplasmic Reticulum | dolichyl-phosphate-D-mannose + gpi heparan sulfate -> dolichyl-phosphate + H+ + Mannosyl-3-(Phosphoethanolaminyl-Mannosyl)-Glucosaminyl-Acylphosphatidylinositol (M4A) | endoplasmic reticulum | 2.4.1.- | PIGZ | 15208306
H8 Mannosyltransferase, Endoplasmic Reticulum | dolichyl-phosphate-D-mannose + gpi heparan sulfate -> dolichyl-phosphate + H+ + Mannosyl-3-(Phosphoethanolaminyl-Mannosyl)-Glucosaminyl-Acylphosphatidylinositol (M4A)) | endoplasmic reticulum | 2.4.1.- | PIGZ | 15208306
M4A Transamidase, Endoplasmic Reticulum | glycophosphatidylinositol-(GPI)-anchored-protein-precursor + Mannosyl-3-(Phosphoethanolaminyl-Mannosyl)-Glucosaminyl-Acylphosphatidylinositol (M4A)) -> gpi_sig + Mannosyl-3-(Phosphoethanolaminyl-Mannosyl)-Glucosaminyl-Acylphosphatidylinositol-Protein (M4A) | endoplasmic reticulum | 1.4.3.14 | PIGS and PIGU and PIGK and GPAA1 | 10727241, 11483512, 12802054, 15208306, 9356492, 9468317
M4B Phosphoethanolaminyl Transferase, Endoplasmic Reticulum | mem2emgacpail heparan sulfate + PE-LD pool -> 1,2-diacylglycerol-LD-PE pool + Mannosyl-3-(Phosphoethanolaminyl-Mannosyl)-Glucosaminyl-Acylphosphatidylinositol (M4A)) | endoplasmic reticulum | - | PIGF and PIGG | 15208306, 15632136
Phosphatidylinositol-3,4-Bisphosphate 4-Phosphatase | H2O + phosphatidylinositol-4,5-bisphosphate <-> 1-phosphatidyl-1D-myo-inositol-5-phosphate + Pi | nucleus | 3.1.3.66 | - | 11756679, 7556092, 7567999, 9295334, 9356448
Phosphatidylinositol-3,4,5-Trisphosphate 3-Phosphatase | 1-phosphatidyl-1D-myo-inositol-5-phosphate + H2O -> PI pool + Pi | nucleus | 3.1.3.67 | - | 7556092, 9367831
Phosphatidylinositol 3-Kinase | 1-phosphatidyl-1D-myo-inositol-5-phosphate + ATP -> ADP + H+ + phosphatidylinositol-3,5-bisphosphate | nucleus | 2.7.1.137 | (PIK3C2A and PIK3C2B) or PIK3C2G | 10358929, 11493657, 9043658, 9211928
1-Phosphatidylinositol 4-Kinase | 1-phosphatidyl-1D-myo-inositol-5-phosphate + ATP -> ADP + H+ + phosphatidylinositol-4,5-bisphosphate | Golgi apparatus | 2.7.1.67 | PI4KB or PI4KA | 10358929, 11493657, 7961848, 9211928
Phosphatidylinositol 3-Kinase | 1-phosphatidyl-1D-myo-inositol-5-phosphate + ATP -> ADP + H+ + phosphatidylinositol-4,5-bisphosphate | endoplasmic reticulum | 2.7.1.137 | PI4KB or PI4KA | 10358929, 11493657, 9043658, 9211928
1-Phosphatidylinositol-4-Phosphate 5-Kinase | 1-phosphatidyl-1D-myo-inositol-3-phosphate + ATP -> ADP + H+ + phosphatidylinositol-3,5-bisphosphate | Golgi apparatus | 2.7.1.68 | PIP5K1B or PIP5K1A or PIP5K1C | 10231032, 10358929, 11493657, 9211928
1-Phosphatidylinositol-4-Phosphate 5-Kinase | ATP + phosphatidylinositol-3,5-bisphosphate -> ADP + H+ + phosphatidylinositol-3,4,5-trisphosphate | Golgi apparatus | 2.7.1.68 | PIP5K1B or PIP5K1A or PIP5K1C | 10231032, 10358929, 11493657, 9211928
1-Phosphatidylinositol-4-Phosphate 5-Kinase | 1-phosphatidyl-1D-myo-inositol-3-phosphate + ATP -> ADP + H+ + phosphatidylinositol-3,5-bisphosphate | nucleus | 2.7.1.68 | - | 10231032, 10358929, 11493657, 9211928
1-Phosphatidylinositol-4-Phosphate 5-Kinase | 1-phosphatidyl-1D-myo-inositol-3-phosphate + ATP -> ADP + H+ + phosphatidylinositol-3,5-bisphosphate | endoplasmic reticulum | 2.7.1.68 | PIP4K2A or PIP4K2C or PIP4K2B | 10231032, 10358929, 11493657, 9211928
1-Phosphatidylinositol-4-Phosphate 5-Kinase | ATP + phosphatidylinositol-3,5-bisphosphate -> ADP + H+ + phosphatidylinositol-3,4,5-trisphosphate | endoplasmic reticulum | 2.7.1.68 | PIP4K2A or PIP4K2C or PIP4K2B | 10231032, 10358929, 11493657, 9211928
Phosphatidylinositol-3,4,5-Trisphosphate 3-Phosphatase | H2O + phosphatidylinositol-3,4,5-trisphosphate <-> phosphatidylinositol-3,5-bisphosphate + Pi | endoplasmic reticulum | 3.1.3.67 | TPTE2 | 7556092
Phospholipase D | H2O + PI pool -> H+ + inositol + phosphatidate-LD-PI pool | cytosol | 3.1.4.4 | PLD2 | 3135804
Phospholipase D | H2O + PI pool -> H+ + inositol + phosphatidate-LD-PI pool | Golgi apparatus | 3.1.4.4 | PLD1 | 3135804
Phospholipase D | H2O + PI pool -> H+ + inositol + phosphatidate-LD-PI pool | endoplasmic reticulum | 3.1.4.4 | PLD1 | 3135804
Phosphatidylinositol-3,4-Bisphosphate 4-Phosphatase | H2O + phosphatidylinositol-4,5-bisphosphate <-> 1-phosphatidyl-1D-myo-inositol-5-phosphate + Pi | mitochondria | 3.1.3.66 | - | 11756679, 7556092, 7567999, 9295334, 9356448
1-Phosphatidylinositol 4-Kinase | 1-phosphatidyl-1D-myo-inositol-5-phosphate + ATP -> ADP + H+ + phosphatidylinositol-4,5-bisphosphate | mitochondria | 2.7.1.67 | PI4KB or PI4KA | 10358929, 11493657, 7961848, 9211928

Genes: PIGZ, PIGS, PIGU, PIGK, GPAA1, PIGF, PIGG, PIP5K1B, PIP5K1A, PIP5K1C, PIP4K2A, PIP4K2C, PIP4K2B, PI4KB, PI4KA, PIK3C2A, PIK3C2B, PIK3C2G, TPTE2, PLD2, PLD1

Subsystem: Phosphatidylinositol phosphate metabolism